A KEGG organism pathway
Organism: Paenibacillus pabuli (Prokaryotes > Bacteria > Bacilli > Paenibacillus) (part 2 of 3)
Derived from the reference map by orthology, which does not show that the pathway is active here.

Reaction sequence 17 (genes listed for only part of it):
4. L-2,3-Diaminopropanoate + Citrate <=> 2-[(L-Alanin-3-ylcarbamoyl)methyl]-2-hydroxybutanedioate. ATP + L-2,3-Diaminopropanoate + Citrate <=> AMP + Diphosphate + 2-[(L-Alanin-3-ylcarbamoyl)methyl]-2-hydroxybutanedioate (R12308, EC 6.3.2.54). Catalysed by L-2,3-diaminopropanoate---citrate ligase: KET34_14015.
5. 2-[(L-Alanin-3-ylcarbamoyl)methyl]-2-hydroxybutanedioate <=> 2-[(2-Aminoethylcarbamoyl)methyl]-2-hydroxybutanedioate. 2-[(L-Alanin-3-ylcarbamoyl)methyl]-2-hydroxybutanedioate <=> 2-[(2-Aminoethylcarbamoyl)methyl]-2-hydroxybutanedioate + CO2 (R12309, EC 4.1.1.117). Catalysed by 2-[(L-alanin-3-ylcarbamoyl)methyl]-2-hydroxybutanedioate decarboxylase: KET34_14035.
6. 2-[(2-Aminoethylcarbamoyl)methyl]-2-hydroxybutanedioate <=> 2-[(L-Alanin-3-ylcarbamoyl)methyl]-3-(2-aminoethylcarbamoyl)-2-hydroxypropanoate. ATP + 2-[(2-Aminoethylcarbamoyl)methyl]-2-hydroxybutanedioate + L-2,3-Diaminopropanoate <=> AMP + Diphosphate + 2-[(L-Alanin-3-ylcarbamoyl)methyl]-3-(2-aminoethylcarbamoyl)-2-hydroxypropanoate (R12311, EC 6.3.2.55). Catalysed by 2-[(L-alanin-3-ylcarbamoyl)methyl]-3-(2-aminoethylcarbamoyl)-2-hydroxypropanoate/diaminobutyryl-citryl-ethanolamine synthase: KET34_14040.
7. 2-[(L-Alanin-3-ylcarbamoyl)methyl]-3-(2-aminoethylcarbamoyl)-2-hydroxypropanoate <=> Staphyloferrin B. Reaction R12312. No gene is listed for this step.

Reaction sequence 18 (genes listed for only part of it):
1. Ammonia <=> L-Glutamine. ATP + L-Glutamate + Ammonia <=> ADP + Orthophosphate + L-Glutamine (R00253, EC 6.3.1.2). Catalysed by glutamine synthetase: glnA (KET34_09785), glnA (KET34_21155).
2. L-Glutamine <=> Carbamoyl phosphate. 2 ATP + L-Glutamine + HCO3- + H2O <=> 2 ADP + Orthophosphate + L-Glutamate + Carbamoyl phosphate (R00575, EC 6.3.5.5). Catalysed by carbamoyl-phosphate synthase large subunit: carB (KET34_24010); carbamoyl-phosphate synthase small subunit: carA (KET34_24015).
3. Carbamoyl phosphate <=> L-Citrulline. Carbamoyl phosphate + L-Ornithine <=> Orthophosphate + L-Citrulline (R01398, EC 2.1.3.3). Catalysed by ornithine carbamoyltransferase: argF (KET34_31060).
4. L-Citrulline <=> N-(L-Arginino)succinate. ATP + L-Citrulline + L-Aspartate <=> AMP + Diphosphate + N-(L-Arginino)succinate (R01954, EC 6.3.4.5). Catalysed by argininosuccinate synthase: KET34_31055.
5. N-(L-Arginino)succinate <=> L-Arginine. N-(L-Arginino)succinate <=> Fumarate + L-Arginine (R01086, EC 4.3.2.1). Catalysed by argininosuccinate lyase: argH (KET34_31050).
6. L-Arginine <=> CO2 + Ammonia. Reaction R13308. No gene is listed for this step.

Reaction sequence 19 (genes listed for only part of it):
1. Acetyl-CoA + Oxaloacetate <=> Citrate. Citrate + CoA <=> Acetyl-CoA + H2O + Oxaloacetate (R00351, EC 2.3.3.1, 2.3.3.5). Catalysed by citrate synthase: citZ (KET34_10505).
2. Citrate <=> cis-Aconitate. Citrate <=> cis-Aconitate + H2O (R01325, EC 4.2.1.3). Catalysed by aconitate hydratase: acnA (KET34_03620).
3. cis-Aconitate <=> Isocitrate. Isocitrate <=> cis-Aconitate + H2O (R01900, EC 4.2.1.3). Catalysed by aconitate hydratase: acnA.
4. Isocitrate <=> Glyoxylate. Reaction R00479. No gene is listed for this step.
5. Acetyl-CoA + Glyoxylate => (S)-Malate. Reaction R00472 or R00473 then R10612. No gene is listed for this step.
6. (S)-Malate <=> Oxaloacetate. (S)-Malate + NAD+ <=> Oxaloacetate + NADH + H+ (R00342, EC 1.1.1.37). Catalysed by malate dehydrogenase: mdh (KET34_10515).

Reaction sequence 20:
1. Chorismate <=> Prephenate (R01715, EC 5.4.99.5). Catalysed by chorismate mutase: aroH (KET34_22135); chorismate mutase: KET34_27650; 3-deoxy-7-phosphoheptulonate synthase / chorismate mutase: KET34_14915.
2. Prephenate <=> Phenylpyruvate. Prephenate <=> Phenylpyruvate + H2O + CO2 (R01373, EC 4.2.1.51). Catalysed by prephenate dehydratase: pheA (KET34_27630).
3. Phenylpyruvate <=> L-Phenylalanine. L-Phenylalanine + 2-Oxoglutarate <=> Phenylpyruvate + L-Glutamate (R00694, EC 2.6.1.1, 2.6.1.9). Catalysed by aspartate aminotransferase: KET34_18880; histidinol-phosphate aminotransferase: KET34_04700, KET34_22100.

Reaction sequence 21 (genes listed for only part of it):
1. D-Glucose 1-phosphate <=> ADP-glucose. ATP + D-Glucose 1-phosphate <=> Diphosphate + ADP-glucose (R00948, EC 2.7.7.27). Catalysed by glucose-1-phosphate adenylyltransferase: KET34_14225, glgD (KET34_14230), KET34_20835.
2. ADP-glucose <=> Amylose. ADP-glucose + Amylose <=> ADP + Amylose (R02421, EC 2.4.1.21). Catalysed by starch synthase: glgA (KET34_20825).
3. Amylose <=> Starch (R02110, EC 2.4.1.18). Catalysed by 1,4-alpha-glucan branching enzyme: glgB (KET34_20830).
4. Starch <=> Maltodextrin. Reaction R11261. No gene is listed for this step.
5. Maltodextrin <=> 1-alpha-D-[(1->4)-alpha-D-Glucosyl](n-1)-alpha-D-glucopyranoside. Reaction R01824. No gene is listed for this step.
6. 1-alpha-D-[(1->4)-alpha-D-Glucosyl](n-1)-alpha-D-glucopyranoside <=> alpha,alpha-Trehalose. Reaction R11256. No gene is listed for this step.

Further reactions:
* 7,9,12-Octaketide intermediate 3 <=> Octaketide bicyclic intermediate. 7,9,12-Octaketide intermediate 3 <=> Octaketide bicyclic intermediate + H2O (R09305, EC 4.-.-.-). Catalysed by cyclase: KET34_33955.
* Acetyl-CoA <=> Acetoacetyl-CoA. 2 Acetyl-CoA <=> CoA + Acetoacetyl-CoA (R00238, EC 2.3.1.9). Catalysed by acetyl-CoA C-acetyltransferase: KET34_29750.
* trans-Anhydromevalonate 5-phosphate <=> Isopentenyl phosphate. trans-Anhydromevalonate 5-phosphate <=> Isopentenyl phosphate + CO2 (R12895, EC 4.1.1.126). Catalysed by flavin prenyltransferase: KET34_22165.
* Chorismate <=> Isochorismate (R01717, EC 5.4.4.2). Catalysed by isochorismate synthase: dhbC (KET34_33275).
* 2-Phosphoglycolate <=> Glycolate. 2-Phosphoglycolate + H2O <=> Glycolate + Orthophosphate (R01334, EC 3.1.3.18). Catalysed by phosphoglycolate phosphatase: KET34_10395, KET34_27250, KET34_33405.
* Hydrogen peroxide <=> Oxygen. 2 Hydrogen peroxide <=> Oxygen + 2 H2O (R00009, EC 1.11.1.6). Catalysed by catalase: KET34_18470, KET34_23215, KET34_31945.
* Glyoxylate + L-Glutamate <=> 2-Oxoglutarate + Glycine. Glycine + 2-Oxoglutarate <=> Glyoxylate + L-Glutamate (R00372, EC 2.6.1.-). Catalysed by 2-aminoadipate transaminase: KET34_09865, KET34_16055, KET34_24380.
* Glycine <=> L-Serine. 5,10-Methylenetetrahydrofolate + Glycine + H2O <=> Tetrahydrofolate + L-Serine (R00945, EC 2.1.2.1). Catalysed by glycine hydroxymethyltransferase: KET34_31410.
* Glycine <=> Ammonia. Glycine + Tetrahydrofolate + NAD+ <=> 5,10-Methylenetetrahydrofolate + Ammonia + CO2 + NADH + H+ (R01221, EC 1.4.1.27). Catalysed by glycine cleavage system P protein (glycine dehydrogenase) subunit 1: gcvPA (KET34_27170); glycine cleavage system P protein (glycine dehydrogenase) subunit 2: gcvPB (KET34_27175); dihydrolipoyl dehydrogenase: lpdA (KET34_04310), lpdA (KET34_20905), lpdA (KET34_22770); glycine cleavage system T protein (aminomethyltransferase): gcvT (KET34_27165); glycine cleavage system H protein: gcvH (KET34_27160).
* Demethylmenaquinol <=> Menaquinol. Demethylmenaquinol + S-Adenosyl-L-methionine <=> Menaquinol + S-Adenosyl-L-homocysteine (R09736, EC 2.1.1.163). Catalysed by demethylmenaquinone methyltransferase / 2-methoxy-6-polyprenyl-1,4-benzoquinol methylase: KET34_22175.
* 4-Hydroxybenzoate + all-trans-Polyprenyl diphosphate <=> 4-Hydroxy-3-polyprenylbenzoate. all-trans-Polyprenyl diphosphate + 4-Hydroxybenzoate <=> 4-Hydroxy-3-polyprenylbenzoate + Diphosphate (R05000, EC 2.5.1.39). Catalysed by 4-hydroxybenzoate polyprenyltransferase: ubiA (KET34_22170).
* 4-Hydroxy-3-polyprenylbenzoate <=> 2-Polyprenylphenol. 2-Polyprenylphenol + CO2 <=> 4-Hydroxy-3-polyprenylbenzoate (R04985, EC 4.1.1.98). Catalysed by 4-hydroxy-3-polyprenylbenzoate decarboxylase: KET34_14545; flavin prenyltransferase: KET34_22165.
* 2-Methoxy-6-all-trans-polyprenyl-1,4-benzoquinol <=> 5-Methoxy-2-methyl-3-(all-trans-polyprenyl)benzene-1,4-diol. S-Adenosyl-L-methionine + 2-Methoxy-6-all-trans-polyprenyl-1,4-benzoquinol <=> S-Adenosyl-L-homocysteine + 5-Methoxy-2-methyl-3-(all-trans-polyprenyl)benzene-1,4-diol (R09737, EC 2.1.1.201). Catalysed by demethylmenaquinone methyltransferase / 2-methoxy-6-polyprenyl-1,4-benzoquinol methylase: KET34_22175.
* D-Fructose 6-phosphate <=> D-Mannose 6-phosphate. D-Mannose 6-phosphate <=> D-Fructose 6-phosphate (R00772, EC 5.3.1.8). Catalysed by mannose-6-phosphate isomerase: KET34_09345; mannose-1-phosphate guanylyltransferase / mannose-6-phosphate isomerase: KET34_26390.
* D-Mannose 1-phosphate <=> GDP-mannose. GTP + D-Mannose 1-phosphate <=> Diphosphate + GDP-mannose (R00885, EC 2.7.7.13). Catalysed by mannose-1-phosphate guanylyltransferase: KET34_07055; mannose-1-phosphate guanylyltransferase / mannose-6-phosphate isomerase: KET34_26390.
* Anthraniloyl-CoA <=> 2-Methylquinolin-4-ol. Anthraniloyl-CoA + 2 Malonyl-CoA <=> 2-Methylquinolin-4-ol + 3 CO2 + 3 CoA (R12049, EC 2.3.1.-). Catalysed by acyl carrier protein: KET34_02740, acpP (KET34_12425).
* Indoleglycerol phosphate <=> Indole. Indoleglycerol phosphate <=> Indole + D-Glyceraldehyde 3-phosphate (R02340, EC 4.2.1.20). Catalysed by tryptophan synthase alpha chain: KET34_22105; tryptophan synthase beta chain: trpB.
* L-Methionine <=> S-Adenosyl-L-methionine. Orthophosphate + Diphosphate + S-Adenosyl-L-methionine <=> ATP + L-Methionine + H2O (R00177, EC 2.5.1.6). Catalysed by S-adenosylmethionine synthetase: metK (KET34_31240).
* L-4-Hydroxyphenylglycine + L-Arginine + L-Serine <=> Nocardicin G. 5 ATP + 3 L-4-Hydroxyphenylglycine + L-Arginine + L-Serine + H2O <=> 5 AMP + 5 Diphosphate + Nocardicin G + L-4-Hydroxyphenylglycyl-L-arginine (R10880). Catalysed by MbtH protein: KET34_33255.
* Fe-coproporphyrin III <=> Heme. Fe-coproporphyrin III + 2 Hydrogen peroxide <=> Heme + 2 CO2 + 4 H2O (R11522, EC 1.3.98.5). Catalysed by hydrogen peroxide-dependent heme synthase: KET34_26580, KET34_28630.
* L-Arogenate <=> L-Phenylalanine. L-Arogenate <=> L-Phenylalanine + H2O + CO2 (R00691, EC 4.2.1.51). Catalysed by prephenate dehydratase: pheA.
* trans,trans-Farnesyl diphosphate <=> di-trans,poly-cis-Undecaprenyl diphosphate. trans,trans-Farnesyl diphosphate + 8 Isopentenyl diphosphate <=> di-trans,poly-cis-Undecaprenyl diphosphate + 8 Diphosphate (R06447, EC 2.5.1.31). Catalysed by undecaprenyl diphosphate synthase: KET34_12795, uppS (KET34_25690).
* trans,trans-Farnesyl diphosphate <=> all-trans-Heptaprenyl diphosphate. trans,trans-Farnesyl diphosphate + 4 Isopentenyl diphosphate <=> all-trans-Heptaprenyl diphosphate + 4 Diphosphate (R09247, EC 2.5.1.30). Catalysed by heptaprenyl diphosphate synthase component 1: KET34_22180; heptaprenyl diphosphate synthase component 2: KET34_22160.
* Acyl-carrier protein + Malonyl-CoA <=> Malonyl-[acyl-carrier protein]. Malonyl-CoA + Acyl-carrier protein <=> CoA + Malonyl-[acyl-carrier protein] (R01626, EC 2.3.1.39). Catalysed by [acyl-carrier-protein] S-malonyltransferase: fabD (KET34_12415).
* Acetyl-CoA <=> Malonyl-CoA. ATP + Acetyl-CoA + HCO3- <=> ADP + Orthophosphate + Malonyl-CoA (R00742, EC 6.4.1.2). Catalysed by acetyl-CoA carboxylase, biotin carboxylase subunit: accC (KET34_22900); acetyl-CoA carboxylase carboxyl transferase subunit alpha: KET34_10480; acetyl-CoA carboxylase carboxyl transferase subunit beta: KET34_10475; acetyl-CoA carboxylase biotin carboxyl carrier protein: accB (KET34_22905).
* Acetaldehyde <=> Acetate. Acetaldehyde + NAD+ + H2O <=> Acetate + NADH + H+ (R00710, EC 1.2.1.3). Catalysed by aldehyde dehydrogenase (NAD+): KET34_17215.
* Acetate <=> Acetyl-CoA. ATP + Acetate + CoA <=> AMP + Diphosphate + Acetyl-CoA (R00235, EC 6.2.1.1). Catalysed by acetyl-CoA synthetase: KET34_14680, acsA (KET34_23635).
* cis-beta-D-Glucosyl-2-hydroxycinnamate <=> cis-2-Hydroxycinnamate. cis-beta-D-Glucosyl-2-hydroxycinnamate + H2O <=> cis-2-Hydroxycinnamate + D-Glucose (R04998, EC 3.2.1.21). Catalysed by beta-glucosidase: KET34_01085, KET34_01145, KET34_04835, bglX (KET34_09835), KET34_12095, KET34_18920, KET34_19330, KET34_19395, KET34_19580, KET34_28570, KET34_32000; beta-glucosidase: KET34_29855.
* Malonyl-CoA <=> Dodecanoyl-[acyl-carrier protein]. Malonyl-CoA + Acetyl-CoA <=> Dodecanoyl-[acyl-carrier protein] (R11671). Catalysed by 3-oxoacyl-[acyl-carrier protein] reductase: KET34_05800, fabG (KET34_12420), fabG (KET34_12950), KET34_15175, KET34_16250, KET34_17255, KET34_23745, KET34_28730, KET34_31725, KET34_33690; [acyl-carrier-protein] S-malonyltransferase: fabD.
* L-Aspartate <=> Oxaloacetate. L-Aspartate + 2-Oxoglutarate <=> Oxaloacetate + L-Glutamate (R00355, EC 2.6.1.1). Catalysed by aspartate aminotransferase: KET34_18880.
* Glycerone phosphate <=> sn-Glycerol 1-phosphate. sn-Glycerol 1-phosphate + NAD+ <=> Glycerone phosphate + NADH + H+ (R05679, EC 1.1.1.261). Catalysed by glycerol-1-phosphate dehydrogenase [NAD(P)+]: KET34_11265.
* sn-Glycerol 1-phosphate <=> Heptaprenylglyceryl phosphate. sn-Glycerol 1-phosphate + all-trans-Heptaprenyl diphosphate <=> Heptaprenylglyceryl phosphate + Diphosphate (R12699, EC 2.5.1.-). Catalysed by heptaprenylglyceryl phosphate synthase: KET34_30890.
* Heptaprenylglycerol <=> Diacetylheptaprenylglycerol. Heptaprenylglycerol + 2 Acetyl-CoA <=> Diacetylheptaprenylglycerol + 2 CoA (R12701, EC 2.3.1.-). Catalysed by heptaprenylglycerol acetyltransferase: KET34_00745.
* Glycerone phosphate <=> sn-Glycerol 1-phosphate. sn-Glycerol 1-phosphate + NADP+ <=> Glycerone phosphate + NADPH + H+ (R05680, EC 1.1.1.261). Catalysed by glycerol-1-phosphate dehydrogenase [NAD(P)+]: KET34_11265.
* Pyruvate <=> Phosphoenolpyruvate. ATP + Pyruvate <=> ADP + Phosphoenolpyruvate (R00200, EC 2.7.1.40). Catalysed by pyruvate kinase: pyk (KET34_01560), pyk (KET34_10485).
* Pyruvate <=> Acetyl-CoA. Pyruvate + CoA + NAD+ <=> Acetyl-CoA + CO2 + NADH + H+ (R00209, EC 1.2.1.104). Catalysed by pyruvate dehydrogenase E1 component subunit alpha: pdhA (KET34_20920); pyruvate dehydrogenase E1 component subunit beta: KET34_20915; dihydrolipoyl dehydrogenase: lpdA; pyruvate dehydrogenase E2 component (dihydrolipoyllysine-residue acetyltransferase): KET34_20910.
* 4-Coumarate <=> 4-Hydroxystyrene. 4-Coumarate <=> 4-Hydroxystyrene + CO2 (R02952, EC 4.1.1.102). Catalysed by flavin prenyltransferase: KET34_22165.
* L-Tyrosine <=> 3-(4-Hydroxyphenyl)pyruvate. L-Tyrosine + 2-Oxoglutarate <=> 3-(4-Hydroxyphenyl)pyruvate + L-Glutamate (R00734, EC 2.6.1.1, 2.6.1.9). Catalysed by aspartate aminotransferase: KET34_18880; histidinol-phosphate aminotransferase: KET34_04700, KET34_22100.
* Dimethylallyl diphosphate <=> tRNA containing 6-isopentenyladenosine. Dimethylallyl diphosphate + tRNA adenine <=> Diphosphate + tRNA containing 6-isopentenyladenosine (R01122, EC 2.5.1.75). Catalysed by tRNA dimethylallyltransferase: miaA (KET34_21200).
* Dimethylallyl diphosphate <=> 1-Hydroxy-2-methyl-2-butenyl 4-diphosphate. Dimethylallyl diphosphate + 2 Oxidized ferredoxin + H2O <=> 1-Hydroxy-2-methyl-2-butenyl 4-diphosphate + 2 Reduced ferredoxin + 2 H+ (R08210, EC 1.17.7.4). Catalysed by 4-hydroxy-3-methylbut-2-en-1-yl diphosphate reductase: KET34_09775.
* 3-[(1-Carboxyvinyl)oxy]benzoate <=> 6-Amino-6-deoxyfutalosine. S-Adenosyl-L-methionine + 3-[(1-Carboxyvinyl)oxy]benzoate + H2O <=> 6-Amino-6-deoxyfutalosine + L-Methionine + HCO3- (R10667, EC 2.5.1.120). Catalysed by aminodeoxyfutalosine synthase: mqnE (KET34_28710).
* Dehypoxanthine futalosine <=> Cyclic dehypoxanthine futalosine. Dehypoxanthine futalosine + S-Adenosyl-L-methionine <=> Cyclic dehypoxanthine futalosine + 5'-Deoxyadenosine + L-Methionine (R08588, EC 1.21.98.1). Catalysed by cyclic dehypoxanthinyl futalosine synthase: mqnC (KET34_09685).
* Cyclic dehypoxanthine futalosine <=> 1,4-Dihydroxy-6-naphthoate. Cyclic dehypoxanthine futalosine <=> 1,4-Dihydroxy-6-naphthoate + Glycerone (R08589, EC 4.1.99.29). Catalysed by 5,8-dihydroxy-2-naphthoate synthase: KET34_06110.
* Menaquinone <=> Menaquinol. Menaquinone + H+ + NADH <=> Menaquinol + NAD+ (R02964, EC 1.6.5.2). Catalysed by NAD(P)H dehydrogenase (quinone): KET34_03335, KET34_32730; NAD(P)H dehydrogenase (quinone): KET34_11920; NAD(P)H dehydrogenase (quinone): KET34_05275, KET34_19825, KET34_24850.
* Futalosine <=> Dehypoxanthine futalosine. Futalosine + H2O <=> Dehypoxanthine futalosine + Hypoxanthine (R08587, EC 3.2.2.26). Catalysed by futalosine hydrolase: KET34_06115.
* Isochorismate <=> (2S,3S)-2,3-Dihydro-2,3-dihydroxybenzoate. Isochorismate + H2O <=> (2S,3S)-2,3-Dihydro-2,3-dihydroxybenzoate + Pyruvate (R03037, EC 3.3.2.1). Catalysed by bifunctional isochorismate lyase / aryl carrier protein: KET34_33265.
* (2S,3S)-2,3-Dihydro-2,3-dihydroxybenzoate <=> 2,3-Dihydroxybenzoate. (2S,3S)-2,3-Dihydro-2,3-dihydroxybenzoate + NAD+ <=> 2,3-Dihydroxybenzoate + NADH + H+ (R01505, EC 1.3.1.28). Catalysed by 2,3-dihydro-2,3-dihydroxybenzoate dehydrogenase: KET34_33280.
* 2,3-Dihydroxybenzoate <=> Enterochelin. 6 ATP + 3 2,3-Dihydroxybenzoate + 3 L-Serine <=> Enterochelin + 6 AMP + 6 Diphosphate (R07644, EC 6.3.2.14). Catalysed by bifunctional isochorismate lyase / aryl carrier protein: KET34_33265; 2,3-dihydroxybenzoate---[aryl-carrier protein] ligase: KET34_33270.
* Phylloquinol <=> Phylloquinone. Phylloquinone + NADH + H+ <=> Phylloquinol + NAD+ (R03816, EC 1.6.5.2). Catalysed by NAD(P)H dehydrogenase (quinone): KET34_03335, KET34_32730; NAD(P)H dehydrogenase (quinone): KET34_11920; NAD(P)H dehydrogenase (quinone): KET34_05275, KET34_19825, KET34_24850.
* L-Valine <=> 3-Methyl-2-oxobutanoic acid. L-Valine + H2O + NAD+ <=> 3-Methyl-2-oxobutanoic acid + Ammonia + NADH + H+ (R01434, EC 1.4.1.9). Catalysed by leucine dehydrogenase: KET34_01975, KET34_32805.
* L-Isoleucine <=> (S)-3-Methyl-2-oxopentanoic acid. L-Isoleucine + NAD+ + H2O <=> (S)-3-Methyl-2-oxopentanoic acid + Ammonia + NADH + H+ (R02196, EC 1.4.1.9). Catalysed by leucine dehydrogenase: KET34_01975, KET34_32805.
* 2-Oxoglutarate <=> Succinyl-CoA. 2-Oxoglutarate + CoA + NAD+ <=> Succinyl-CoA + CO2 + NADH + H+ (R08549, EC 1.2.1.105). Catalysed by 2-oxoglutarate dehydrogenase E1 component: KET34_09330; dihydrolipoyl dehydrogenase: lpdA; 2-oxoglutarate dehydrogenase E2 component (dihydrolipoamide succinyltransferase): odhB (KET34_09335).
* L-Glutamate <=> 2-Oxoglutarate. 2 L-Glutamate + NADP+ <=> L-Glutamine + 2-Oxoglutarate + NADPH + H+ (R00114, EC 1.4.1.13). Catalysed by glutamate synthase (NADPH) large chain: gltB (KET34_06965); glutamate synthase (NADPH) small chain: KET34_20890.
* L-Glutamate <=> L-Glutamyl 5-phosphate. ATP + L-Glutamate <=> ADP + L-Glutamyl 5-phosphate (R00239, EC 2.7.2.11). Catalysed by glutamate 5-kinase: KET34_21875.
* L-Glutamate <=> N-Acetyl-L-glutamate. Acetyl-CoA + L-Glutamate <=> CoA + N-Acetyl-L-glutamate (R00259, EC 2.3.1.1). Catalysed by amino-acid N-acetyltransferase: KET34_24600; glutamate N-acetyltransferase / amino-acid N-acetyltransferase: argJ (KET34_31075).
* N-Acetyl-L-glutamate <=> N-Acetyl-L-glutamate 5-phosphate. ATP + N-Acetyl-L-glutamate <=> ADP + N-Acetyl-L-glutamate 5-phosphate (R02649, EC 2.7.2.8). Catalysed by acetylglutamate kinase: argB (KET34_31070).
* Uroporphyrinogen I <=> Coproporphyrinogen I. Uroporphyrinogen I <=> Coproporphyrinogen I + 4 CO2 (R04972, EC 4.1.1.37). Catalysed by uroporphyrinogen decarboxylase: hemE.
* Coproporphyrinogen III <=> Coproporphyrin III. Coproporphyrinogen III + 3 Oxygen <=> Coproporphyrin III + 3 Hydrogen peroxide (R04178, EC 1.3.3.15). Catalysed by protoporphyrinogen/coproporphyrinogen III oxidase: hemY.
* Heme <=> Heme O. Heme + H2O + trans,trans-Farnesyl diphosphate <=> Heme O + Diphosphate (R07411, EC 2.5.1.141). Catalysed by heme o synthase: cyoE (KET34_13785), KET34_15120, cyoE (KET34_28850).
* Heme O <=> Heme A. Heme O + H2O + 2 Acceptor <=> Heme A + 2 Reduced acceptor (R07412, EC 1.17.99.9). Catalysed by heme a synthase: KET34_28760.
* Heme <=> 5-Oxo-delta-bilirubin. Heme + 5 Reduced acceptor + 4 Oxygen <=> 5-Oxo-delta-bilirubin + Fe2+ + Formaldehyde + 5 Acceptor + 4 H2O (R10468, EC 1.14.99.48). Catalysed by heme oxygenase (staphylobilin-producing): KET34_15890.
* 3-Phospho-D-glycerate <=> 3-Phospho-D-glyceroyl phosphate. ATP + 3-Phospho-D-glycerate <=> ADP + 3-Phospho-D-glyceroyl phosphate (R01512, EC 2.7.2.3). Catalysed by phosphoglycerate kinase: KET34_00915.
* 3-Phospho-D-glycerate <=> 3-Phosphonooxypyruvate. 3-Phospho-D-glycerate + NAD+ <=> 3-Phosphonooxypyruvate + NADH + H+ (R01513, EC 1.1.1.95). Catalysed by D-3-phosphoglycerate dehydrogenase / 2-oxoglutarate reductase: serA (KET34_22340).
* L-Serine <=> Pyruvate. L-Serine <=> Pyruvate + Ammonia (R00220, EC 4.3.1.17, 4.3.1.19). Catalysed by L-serine dehydratase: sdaAB (KET34_02470), sdaAA (KET34_02475); threonine dehydratase: ilvA (KET34_03970).
* L-Serine <=> O-Phospho-L-serine. O-Phospho-L-serine + H2O <=> L-Serine + Orthophosphate (R00582, EC 3.1.3.3). Catalysed by phosphoserine phosphatase: KET34_07835; phosphoserine phosphatase: KET34_21110.
* O-Phospho-L-serine <=> 3-Phosphonooxypyruvate. O-Phospho-L-serine + 2-Oxoglutarate <=> 3-Phosphonooxypyruvate + L-Glutamate (R04173, EC 2.6.1.52). Catalysed by phosphoserine aminotransferase: serC (KET34_09790).
* L-Cystathionine <=> L-Homocysteine. L-Cystathionine + H2O <=> L-Homocysteine + Ammonia + Pyruvate (R01286, EC 4.4.1.13). Catalysed by cysteine-S-conjugate beta-lyase: KET34_09680; cysteine-S-conjugate beta-lyase: KET34_06175, KET34_23885.
* L-Homocysteine <=> L-Methionine. 5-Methyltetrahydrofolate + L-Homocysteine <=> Tetrahydrofolate + L-Methionine (R00946, EC 2.1.1.13). Catalysed by 5-methyltetrahydrofolate--homocysteine methyltransferase: metH (KET34_21080); methionine synthase / methylenetetrahydrofolate reductase (NADH): KET34_23515.
* 2-(2'-Methylthio)ethylmalic acid <=> 3-(2'-Methylthio)ethylmalic acid (R08620, EC 4.2.1.170). Catalysed by 3-isopropylmalate/(R)-2-methylmalate dehydratase large subunit: leuC.
* 2-Oxo-5-methylthiopentanoic acid <=> Homomethionine. 2-Oxo-5-methylthiopentanoic acid + L-Amino acid <=> Homomethionine + 2-Oxo acid (R08622, EC 2.6.1.-). Catalysed by branched-chain amino acid aminotransferase: ilvE.
* L-Homocysteine <=> L-Methionine. 5-Methyltetrahydropteroyltri-L-glutamate + L-Homocysteine <=> Tetrahydropteroyltri-L-glutamate + L-Methionine (R04405, EC 2.1.1.14). Catalysed by 5-methyltetrahydropteroyltriglutamate--homocysteine methyltransferase: metE (KET34_16105), metE (KET34_31995).
* D-Glycerate <=> 2-Phospho-D-glycerate. D-Glycerate + ATP <=> 2-Phospho-D-glycerate + ADP (R08572, EC 2.7.1.165). Catalysed by glycerate 2-kinase: KET34_33465.
* 2-Phospho-D-glycerate <=> Phosphoenolpyruvate. 2-Phospho-D-glycerate <=> Phosphoenolpyruvate + H2O (R00658, EC 4.2.1.11). Catalysed by enolase 1/2/3: eno (KET34_00930).
* 2-Phospho-D-glycerate <=> 3-Phospho-D-glycerate (R01518, EC 5.4.2.11, 5.4.2.12). Catalysed by 2,3-bisphosphoglycerate-dependent phosphoglycerate mutase: KET34_09270, KET34_13385, KET34_14080, gpmA (KET34_29960); 2,3-bisphosphoglycerate-independent phosphoglycerate mutase: gpmI (KET34_00925); 2,3-bisphosphoglycerate-dependent phosphoglycerate mutase: KET34_02375, KET34_05665, KET34_17605, KET34_18545.
* Ammonia <=> L-Glutamine. L-Glutamine + H2O <=> L-Glutamate + Ammonia (R00256, EC 3.5.1.2, 6.3.5.5). Catalysed by glutaminase: glsA (KET34_23375); carbamoyl-phosphate synthase large subunit: carB; carbamoyl-phosphate synthase small subunit: carA; phosphoribosylformylglycinamidine synthase subunit PurQ / glutaminase: purQ (KET34_03905).
* L-Proline <=> (S)-1-Pyrroline-5-carboxylate. L-Proline + NAD+ <=> (S)-1-Pyrroline-5-carboxylate + NADH + H+ (R01248, EC 1.5.1.2). Catalysed by pyrroline-5-carboxylate reductase: proC (KET34_21885).
* L-Proline <=> (S)-1-Pyrroline-5-carboxylate. L-Proline + NADP+ <=> (S)-1-Pyrroline-5-carboxylate + NADPH + H+ (R01251, EC 1.5.1.2). Catalysed by pyrroline-5-carboxylate reductase: proC.
* L-Proline <=> (S)-1-Pyrroline-5-carboxylate. L-Proline + Quinone <=> (S)-1-Pyrroline-5-carboxylate + Hydroquinone (R01253, EC 1.5.5.2). Catalysed by proline dehydrogenase: KET34_06340.
* ATP + Glycerol <=> ADP + sn-Glycerol 3-phosphate (R00847, EC 2.7.1.30). Catalysed by glycerol kinase: glpK (KET34_32385).
* Links Glycerol and Glycerone. Glycerol + NAD+ <=> Glycerone + NADH + H+ (R01034, EC 1.1.1.6). Catalysed by glycerol dehydrogenase: KET34_04900.
* ATP + Glycerone <=> ADP + Glycerone phosphate (R01011, EC 2.7.1.29). Catalysed by triose/dihydroxyacetone kinase / FAD-AMP lyase (cyclizing): dhaK (KET34_04905).
* Links D-Glyceraldehyde and D-Glycerate. D-Glyceraldehyde + NAD+ + H2O <=> D-Glycerate + NADH + H+ (R01752, EC 1.2.1.3). Catalysed by aldehyde dehydrogenase (NAD+): KET34_17215.
* Links Triacylglycerol and 1,2-Diacyl-sn-glycerol. Triacylglycerol + H2O <=> 1,2-Diacyl-sn-glycerol + Fatty acid (R02250, EC 3.1.1.3). Catalysed by triacylglycerol lipase: KET34_01980.
* CDP-diacylglycerol <=> Phosphatidylserine. CDP-diacylglycerol + L-Serine <=> CMP + Phosphatidylserine (R01800, EC 2.7.8.8). Catalysed by CDP-diacylglycerol---serine O-phosphatidyltransferase: pssA (KET34_29985), pssA (KET34_30815).
* Phosphatidylserine <=> Phosphatidylethanolamine. Phosphatidylserine <=> Phosphatidylethanolamine + CO2 (R02055, EC 4.1.1.65). Catalysed by phosphatidylserine decarboxylase: psd (KET34_28405).
* Phosphatidate <=> CDP-diacylglycerol. CTP + Phosphatidate <=> Diphosphate + CDP-diacylglycerol (R01799, EC 2.7.7.41). Catalysed by phosphatidate cytidylyltransferase: KET34_12800, KET34_33480.
* Phosphatidate <=> 1-Acyl-sn-glycerol 3-phosphate. Phosphatidate + CoA <=> 1-Acyl-sn-glycerol 3-phosphate + Acyl-CoA (R02241, EC 2.3.1.51). Catalysed by 1-acyl-sn-glycerol-3-phosphate acyltransferase: KET34_22275.
* 1,2-Diacyl-sn-glycerol <=> Phosphatidate. ATP + 1,2-Diacyl-sn-glycerol <=> ADP + Phosphatidate (R02240, EC 2.7.1.107). Catalysed by diacylglycerol kinase (ATP): KET34_04125.
* ADP <=> ATP. ATP + NDP <=> ADP + Nucleoside triphosphate (R00331, EC 2.7.4.6). Catalysed by nucleoside-diphosphate kinase: ndk (KET34_22155).
* L-Ornithine <=> L-Glutamate 5-semialdehyde. L-Ornithine + 2-Oxoglutarate <=> L-Glutamate 5-semialdehyde + L-Glutamate (R00667, EC 2.6.1.13). Catalysed by ornithine--oxo-acid transaminase: KET34_01640.
* L-Glutamate 5-semialdehyde <=> L-Glutamyl 5-phosphate. L-Glutamate 5-semialdehyde + Orthophosphate + NADP+ <=> L-Glutamyl 5-phosphate + NADPH + H+ (R03313, EC 1.2.1.41). Catalysed by glutamate-5-semialdehyde dehydrogenase: KET34_21880.

Name of this pathway: Biosynthesis of secondary metabolites - Paenibacillus pabuli
KEGG pathway ppab01110
